Pathway: Arginine biosynthesis - Campylobacter coli 15-537360
KEGG pathway ccq00220
Organism: Campylobacter coli 15-537360 (Prokaryotes > Bacteria > Campylobacterota > Campylobacter)
Derived from the reference map by orthology, which does not show that the pathway is active here.
Class: Metabolism > Amino acid metabolism

Arginine biosynthesis, ornithine => arginine (module M00844, complete in this genome):
1. Carbamoyl phosphate + L-Ornithine => L-Citrulline. Carbamoyl phosphate + L-Ornithine <=> Orthophosphate + L-Citrulline (R01398, EC 2.1.3.3). Catalysed by ornithine carbamoyltransferase: argF (N149_0927).
2. L-Citrulline + L-Aspartate => N-(L-Arginino)succinate. ATP + L-Citrulline + L-Aspartate <=> AMP + Diphosphate + N-(L-Arginino)succinate (R01954, EC 6.3.4.5). Catalysed by argininosuccinate synthase: N149_0630.
3. N-(L-Arginino)succinate => L-Arginine + Fumarate. N-(L-Arginino)succinate <=> Fumarate + L-Arginine (R01086, EC 4.3.2.1). Catalysed by argininosuccinate lyase: argH (N149_0904).

Arginine biosynthesis, glutamate => acetylcitrulline => arginine (module M00845, partly present):
1. L-Glutamate => N-Acetyl-L-glutamate. Acetyl-CoA + L-Glutamate <=> CoA + N-Acetyl-L-glutamate (R00259, EC 2.3.1.1). Catalysed by N-acetylglutamate synthase: N149_0221.
2. N-Acetyl-L-glutamate => N-Acetyl-L-glutamate 5-phosphate. ATP + N-Acetyl-L-glutamate <=> ADP + N-Acetyl-L-glutamate 5-phosphate (R02649, EC 2.7.2.8). Catalysed by acetylglutamate kinase: argB (N149_0222).
3. N-Acetyl-L-glutamate 5-phosphate => N-Acetyl-L-glutamate 5-semialdehyde. N-Acetyl-L-glutamate 5-semialdehyde + Orthophosphate + NADP+ <=> N-Acetyl-L-glutamate 5-phosphate + NADPH + H+ (R03443, EC 1.2.1.38). Catalysed by N-acetyl-gamma-glutamyl-phosphate reductase: N149_0220.
4. N-Acetyl-L-glutamate 5-semialdehyde => N-Acetylornithine. N-Acetylornithine + 2-Oxoglutarate <=> N-Acetyl-L-glutamate 5-semialdehyde + L-Glutamate (R02283, EC 2.6.1.11). Catalysed by acetylornithine/N-succinyldiaminopimelate aminotransferase: N149_0223.
5. N-Acetylornithine + Carbamoyl phosphate => N-Acetyl-L-citrulline. Reaction R07245. No gene is listed for this step.
6. N-Acetyl-L-citrulline => L-Citrulline. Reaction R09107. No gene is listed for this step.
7. L-Citrulline + L-Aspartate => N-(L-Arginino)succinate. Reaction R01954 (N149_0630), as in step 2 of module M00844.
8. N-(L-Arginino)succinate => L-Arginine + Fumarate. Reaction R01086 (argH), as in step 3 of module M00844.

Ornithine-ammonia cycle (module M00978, partly present):
1. Ammonia => L-Glutamine. ATP + L-Glutamate + Ammonia <=> ADP + Orthophosphate + L-Glutamine (R00253, EC 6.3.1.2). Catalysed by glutamine synthetase: glnA (N149_0653).
2. L-Glutamine => Carbamoyl phosphate. 2 ATP + L-Glutamine + HCO3- + H2O <=> 2 ADP + Orthophosphate + L-Glutamate + Carbamoyl phosphate (R00575, EC 6.3.5.5). Catalysed by carbamoyl-phosphate synthase large subunit: carB (N149_0274); carbamoyl-phosphate synthase small subunit: carA (N149_1443).
3. Carbamoyl phosphate => L-Citrulline. Reaction R01398 (argF), as in step 1 of module M00844.
4. L-Citrulline => N-(L-Arginino)succinate. Reaction R01954 (N149_0630), as in step 2 of module M00844.
5. N-(L-Arginino)succinate => L-Arginine. Reaction R01086 (argH), as in step 3 of module M00844.
6. L-Arginine => CO2 + Ammonia. Reaction R13308. No gene is listed for this step.

Further reactions:
L-Glutamine => Ammonia. L-Glutamine + H2O <=> L-Glutamate + Ammonia (R00256, EC 3.5.1.2, 6.3.5.5). Catalysed by carbamoyl-phosphate synthase large subunit: carB; carbamoyl-phosphate synthase small subunit: carA; phosphoribosylformylglycinamidine synthase subunit PurQ / glutaminase: purQ (N149_0506).
2-Oxoglutarate => L-Glutamate. L-Aspartate + 2-Oxoglutarate <=> Oxaloacetate + L-Glutamate (R00355, EC 2.6.1.1). Catalysed by aspartate aminotransferase: N149_0703.

Modules complete in this genome:
Arginine biosynthesis, ornithine => arginine (M00844)
